Cardiolipin Biosynthesis CL(12:0/14:1(9Z)/16:0/26:1(11Z)) (SMP0005854, PW006652)

Organism: Saccharomyces cerevisiae
Category: Metabolic

Description
The biosynthesis of cardiolipin (CL) begins in the endoplasmic reticulum. Glycerone phosphate interacts with an NADPH resulting in the release of NADP and glycerol 3-phosphate. Glycerol 3-phosphate reacts with glycerol-3-phosphate O-acyltransferase resulting in the release of 1-acyl-sn-glycerol 3-phosphate (lysophosphatidic acid or LysoPA). The resulting compound reacts with an acyl-CoA via lysophosphatidate acyltransferase, resulting in the release of a phosphatidic acid (PA or 1,2-diacyl-sn-glycerol 3-phosphate). Phosphatidic acid is transported to the mitochondrial outer membrane. Once in, it gets transported into the mitochondrial inner membrane. The phosphatidic acid reacts with cytidine triphosphate through a phosphatidate cytidyltransferase resulting in the release of a CDP-diacylglycerol (CDP-DG). The resulting compound reacts with a glycerol 3-phosphate through a CDP-diacylglycerol-glycerol-3-phosphate 3-phosphatidyltransferase resulting in the release of cytidine monophosphate and phosphatidylglycerophosphate (PGP). PGP reacts with phosphatidylglycerophosphatase GEP4 resulting in the release of phosphatidylglycerol (PG). PG reacts with a CDP-DG through a cardiolipin synthase resulting in the release of CL and cytidine monophosphate. Cardiolipin remodelling begins with the removal of an acyl chain to form 1-monolysocardiolipin (1-MLCL) via the lipase Cld1p. This is followed by the enzyme Taz1p transferring an acyl chain from a phospholipid (e.g. phosphatidylcholine) to reform cardiolipin.

Proteins
Glycerol-3-phosphate O-acyltransferase 2 (GPT2, P36148); Glycerol-3-phosphate O-acyltransferase 1 (SCT1, P32784); acyl-CoA:lyso-phospholipid acyltransferase (ALE1, Q08548); Probable 1-acyl-sn-glycerol-3-phosphate acyltransferase (SLC1, P33333); Lipase 4 (TGL4, P36165); Lysophosphatidic acid:oleoyl-CoA acyltransferase 1 (LOA1, Q06508); Lipase 5 (TGL5, Q12043); CDP-diacylglycerol--glycerol-3-phosphate 3-phosphatidyltransferase (PGS1, P25578); Phosphatidate cytidylyltransferase, mitochondrial (TAM41, P53230); Phosphatidylglycerophosphatase GEP4, mitochondrial (GEP4, P38812); Protein UPS1, mitochondrial (UPS1, Q05776); Mitochondrial distribution and morphology protein 34 (MDM34, P53083); Phosphatidate cytidylyltransferase (CDS1, P38221); Mitochondrial distribution and morphology protein 35 (MDM35, O60200); Maintenance of mitochondrial morphology protein 1 (MMM1, P41800); Mitochondrial distribution and morphology protein 10 (MDM10, P18409); Mitochondrial distribution and morphology protein 12 (MDM12, Q92328); Cardiolipin synthase (CMP-forming) (CRD1, Q07560); lipase Cldp1 (CENPK1137D_3078, N1P9W4); transacylase Taz1p (CENPK1137D_1833, N1NWI7)

Metabolites
(2E)-Hexadecenoyl-CoA; 1-MLCL(0:0/12:0/14:1(9Z)/16:0); 1-palmitoylglycerol 3-phosphate; 2-MLCL(12:0/14:1(9Z)/16:0/0:0); CDP-DG(12:0/14:1(9Z)); CDP-DG(16:0/26:1(11Z)); CL(12:0/14:1(9Z)/16:0/26:1(11Z)); Coenzyme A; Cytidine monophosphate; Cytidine triphosphate; Glycerol 3-phosphate; Glycerone phosphate; Hydrogen Ion; NADP; NADPH; PA(12:0/14:1(9Z)); PG(16:0/16:0); PGP(16:0/16:0); Palmityl-CoA; Phosphate; Pyrophosphate; Water

Steps
1. Hydrogen Ion + Glycerone phosphate + NADPH => NADP + Glycerol 3-phosphate
2. (2E)-Hexadecenoyl-CoA + Glycerol 3-phosphate => Coenzyme A + 1-palmitoylglycerol 3-phosphate; catalyst: Glycerol-3-phosphate O-acyltransferase (GPT2, SCT1)
3. Palmityl-CoA + 1-palmitoylglycerol 3-phosphate => Coenzyme A + PA(12:0/14:1(9Z)); catalyst: oleoyl-CoA: lysophosphatidate acyltransferase (LOA1, ALE1, TGL4, SLC1, TGL5)
4. Transport: PA(12:0/14:1(9Z)) [Mitochondrial Outer Membrane] => PA(12:0/14:1(9Z)) [Inner Membrane]; transporter: Ups1/Mdm35p heterodimer (UPS1, MDM35)
5. Transport: PA(12:0/14:1(9Z)) [Endoplasmic Reticulum] => PA(12:0/14:1(9Z)) [Mitochondrial Outer Membrane]; transporter: ERMES COMPLEX (MMM1, MDM12, MDM10, MDM34)
6. PA(12:0/14:1(9Z)) + Cytidine triphosphate + Hydrogen Ion => CDP-DG(12:0/14:1(9Z)) + Pyrophosphate; catalyst: Phosphatidate cytidylyltransferase (CDS1, TAM41); EC 2.7.7.41
7. CDP-DG(12:0/14:1(9Z)) + Glycerol 3-phosphate => Cytidine monophosphate + PGP(16:0/16:0) + Hydrogen Ion; catalyst: CDP-diacylglycerol--glycerol-3-phosphate 3-phosphatidyltransferase (PGS1); EC 2.7.8.5
8. Water + PGP(16:0/16:0) => PG(16:0/16:0) + Phosphate; catalyst: Phosphatidylglycerophosphatase GEP4, mitochondrial (GEP4); EC 3.1.3.27
9. CDP-DG(16:0/26:1(11Z)) + PG(16:0/16:0) => Cytidine monophosphate + CL(12:0/14:1(9Z)/16:0/26:1(11Z)) + Hydrogen Ion; catalyst: Cardiolipin synthase (CMP-forming) (CRD1); EC 2.7.8.41
10. CL(12:0/14:1(9Z)/16:0/26:1(11Z)) => CL(12:0/14:1(9Z)/16:0/26:1(11Z)) (the change is not specified)
11. CL(12:0/14:1(9Z)/16:0/26:1(11Z)) => 1-MLCL(0:0/12:0/14:1(9Z)/16:0); catalyst: lipase Cldp1 (CENPK1137D_3078)
12. 1-MLCL(0:0/12:0/14:1(9Z)/16:0) => 2-MLCL(12:0/14:1(9Z)/16:0/0:0)
13. 2-MLCL(12:0/14:1(9Z)/16:0/0:0) => 2-MLCL(12:0/14:1(9Z)/16:0/0:0) (the change is not specified)
14. 2-MLCL(12:0/14:1(9Z)/16:0/0:0) => CL(12:0/14:1(9Z)/16:0/26:1(11Z)); catalyst: transacylase Taz1p (CENPK1137D_1833)